One subsystem of tarmodel_candida (hongzhonglu/AlphaGEM), a genome-scale metabolic model of an organism or community that the file does not name: 3 reactions and 3 genes.
The model file names no subsystems; reactions are grouped by the subsystem or pathway that their identifiers have in BiGG, VMH, KEGG or MetaCyc, so a group may be only a fragment of its pathway.

1. 3-hexaprenyl-4,5-dihydroxybenzoate hydroxylase
   0.5 oxygen + 3-hexaprenyl-4-hydroxybenzoic acid -> 3-hexaprenyl-4,5-dihydroxybenzoic acid  (cytosol)
   Genes: A0A1D8PJS2
   Evidence: PMID 15792955

2. trans-pentaprenyltranstransferase, EC 2.5.1.-
   isopentenyl diphosphate + pentaprenyl diphosphate -> diphosphate + hexaprenyl diphosphate  (mitochondrion)
   Genes: A0A1D8PRR4
   Evidence: PMID 2198286

3. hydroxybenzoate octaprenyltransferase, EC 2.5.1.39
   4-hydroxybenzoate + hexaprenyl diphosphate -> 3-hexaprenyl-4-hydroxybenzoic acid + diphosphate  (mitochondrion)
   Genes: A0A1D8PU83

Subsystem: Quinone Biosynthesis